Xenobiotic tolerance in an organism or community that the file does not name
Subsystem of 1080 (emmaatlls/git_repository_emma), a genome-scale metabolic model of an organism or community that the file does not name. It holds 11 reactions and 6 genes.
The model file names no subsystems; reactions are grouped by the subsystem or pathway that their identifiers have in BiGG, VMH, KEGG or MetaCyc, so a group may be only a fragment of its pathway.

1. TNT nitroreductase 4 Hydroxylamino 2 6 dinitrotoluene (TNTR1)
   H+ + 2 NADPH + 2 4 6 Trinitrotoluene -> 4 Hydroxylamino 2 6 dinitrotoluene + H2O + 2 NADP+  (cytosol)
   Genes: NOCFIE_00081 or NOCFIE_00112 or NOCFIE_02582 or NOCFIE_03794

2. 2 4 6 dinitrotoluene meisenheimer dihydrideTNT derived hydroxylamines condensation (TNTHAC1)
   4 Hydroxylamino 2 6 dinitrotoluene + 2 4 6 trinitrotoluene Meisenheimer dihydride complex -> N N bis 3 5 dinitrotolyl amine + H2O + Nitrite  (cytosol)
   Genes: none (spontaneous)

3. N N bis 3 5 dinitrotolyl  amine extrusion pump (DNTAep)
   N N bis 3 5 dinitrotolyl amine [cytosol] + H+ [periplasm] -> N N bis 3 5 dinitrotolyl amine [extracellular space] + H+ [cytosol]
   Genes: NOCFIE_03064 and NOCFIE_03391

4. TNT nitroreductase 4 Hydroxylamino 2 6 dinitrotoluene (TNTR1x)
   H+ + 2 NADH + 2 4 6 Trinitrotoluene -> 4 Hydroxylamino 2 6 dinitrotoluene + H2O + 2 NAD+  (cytosol)
   Genes: NOCFIE_00081

5. TNT nitroreductase 2 Hydroxylamino 4 6 dinitrotoluene (TNTR2)
   H+ + 2 NADPH + 2 4 6 Trinitrotoluene -> 2 Hydroxylamino 4 6 dinitrotoluene + H2O + 2 NADP+  (cytosol)
   Genes: NOCFIE_00081 or NOCFIE_00112 or NOCFIE_03794

6. 2 4 6 dinitrotoluene meisenheimer dihydrideTNT derived hydroxylamines condensation (TNTHAC2)
   2 Hydroxylamino 4 6 dinitrotoluene + 2 4 6 trinitrotoluene Meisenheimer dihydride complex -> N 2 methyl 3 5 dinitrophenyl 4 methyl 3 5 dinitroaniline + H2O + Nitrite  (cytosol)
   Genes: none (spontaneous)

7. N  2 methyl 3 5 dinitrophenyl  4 methyl 3 5 dinitroaniline extrusion pump (MDNTHAep)
   N 2 methyl 3 5 dinitrophenyl 4 methyl 3 5 dinitroaniline [cytosol] + H+ [periplasm] -> N 2 methyl 3 5 dinitrophenyl 4 methyl 3 5 dinitroaniline [extracellular space] + H+ [cytosol]
   Genes: NOCFIE_03064 and NOCFIE_03391

8. TNT nitroreductase 2 Hydroxylamino 4 6 dinitrotoluene (TNTR2x)
   H+ + 2 NADH + 2 4 6 Trinitrotoluene -> 2 Hydroxylamino 4 6 dinitrotoluene + H2O + 2 NAD+  (cytosol)
   Genes: NOCFIE_00081

9. TNT nitroreductase Meisenheimer monohydride complex forming (TNTR3)
   H+ + NADPH + 2 2 4 6 Trinitrotoluene -> NADP+ + 2 2 4 6 Trinitrotoluene Meisenheimer monohydride complex  (cytosol)
   Genes: NOCFIE_00112

10. TNT nitroreductase Meisenheimer dihydride complex forming (TNTR4)
   H+ + NADPH + 2 2 4 6 Trinitrotoluene Meisenheimer monohydride complex -> NADP+ + 2 2 4 6 trinitrotoluene Meisenheimer dihydride complex  (cytosol)
   Genes: NOCFIE_00112

11. 2 4 6 trinitrotoluene extrusion pump (TNTep)
   H+ [periplasm] + 2 4 6 Trinitrotoluene [cytosol] -> H+ [cytosol] + 2 4 6 Trinitrotoluene [extracellular space]
   Genes: NOCFIE_03064 and NOCFIE_03391